Metabolic pathways - Candidatus Nanohalococcus occultus
KEGG pathway nocc01100
Organism: Candidatus Nanohalococcus occultus (Prokaryotes > Archaea > Nanohalarchaeota > Nanohalococcus)
Genes are placed on KEGG's reference pathway by orthology. The organism may not use every step.
Only part of this genome's gene assignments is listed here.
Class: Pathway map

## Glycolysis (Embden-Meyerhof pathway), glucose => pyruvate (module M00001, complete in this genome)
1. alpha-D-Glucose <=> alpha-D-Glucose 6-phosphate. ATP + alpha-D-Glucose <=> ADP + alpha-D-Glucose 6-phosphate (R01786, EC 2.7.1.2). Catalysed by glucokinase: glk (SVXNc_0550). Alternatively: alpha-D-Glucose + ADP <=> alpha-D-Glucose 6-phosphate + AMP (R09085, EC 2.7.1.147). Catalysed by ADP-dependent phosphofructokinase/glucokinase: pfk2 (SVXNc_0128).
2. alpha-D-Glucose 6-phosphate <=> D-Fructose 6-phosphate (R13199, EC 5.3.1.9). Catalysed by glucose-6-phosphate isomerase: pgi (SVXNc_0132).
3. D-Fructose 6-phosphate <=> D-Fructose 1,6-bisphosphate. ADP + D-Fructose 6-phosphate <=> AMP + D-Fructose 1,6-bisphosphate (R05805, EC 2.7.1.146). Catalysed by ADP-dependent phosphofructokinase/glucokinase: pfk2.
4. D-Fructose 1,6-bisphosphate <=> Glycerone phosphate + D-Glyceraldehyde 3-phosphate (R01068, EC 4.1.2.13). Catalysed by fructose-bisphosphate aldolase, class I: SVXNc_0147.
5. Glycerone phosphate <=> D-Glyceraldehyde 3-phosphate. D-Glyceraldehyde 3-phosphate <=> Glycerone phosphate (R01015, EC 5.3.1.1). Catalysed by triosephosphate isomerase (TIM): tpiA (SVXNc_0129).
6. D-Glyceraldehyde 3-phosphate <=> 3-Phospho-D-glyceroyl phosphate. D-Glyceraldehyde 3-phosphate + Orthophosphate + NAD+ <=> 3-Phospho-D-glyceroyl phosphate + NADH + H+ (R01061, EC 1.2.1.59). Catalysed by glyceraldehyde-3-phosphate dehydrogenase (NAD(P)+) (phosphorylating): gapA (SVXNc_0140). Alternatively: D-Glyceraldehyde 3-phosphate + Orthophosphate + NADP+ <=> 3-Phospho-D-glyceroyl phosphate + NADPH + H+ (R01063, EC 1.2.1.59). Catalysed by glyceraldehyde-3-phosphate dehydrogenase (NAD(P)+) (phosphorylating): gapA.
7. 3-Phospho-D-glyceroyl phosphate <=> 3-Phospho-D-glycerate. ATP + 3-Phospho-D-glycerate <=> ADP + 3-Phospho-D-glyceroyl phosphate (R01512, EC 2.7.2.3). Catalysed by phosphoglycerate kinase: pgk (SVXNc_0217).
8. 3-Phospho-D-glycerate <=> 2-Phospho-D-glycerate. 2-Phospho-D-glycerate <=> 3-Phospho-D-glycerate (R01518, EC 5.4.2.12). Catalysed by 2,3-bisphosphoglycerate-independent phosphoglycerate mutase: gpmI (SVXNc_1002).
9. 2-Phospho-D-glycerate <=> Phosphoenolpyruvate. 2-Phospho-D-glycerate <=> Phosphoenolpyruvate + H2O (R00658, EC 4.2.1.11). Catalysed by enolase 1/2/3: eno (SVXNc_0290).
10. Phosphoenolpyruvate <=> Pyruvate. ATP + Pyruvate <=> ADP + Phosphoenolpyruvate (R00200, EC 2.7.1.40). Catalysed by pyruvate kinase: pykF (SVXNc_0488).

## Pyrimidine ribonucleotide biosynthesis, UMP => UDP/UTP,CDP/CTP (module M00052, complete in this genome)
1. UMP <=> UDP. ATP + UMP <=> ADP + UDP (R00158, EC 2.7.4.22). Catalysed by uridylate kinase: pyrH (SVXNc_0306).
2. UDP <=> UTP. ATP + UDP <=> ADP + UTP (R00156, EC 2.7.4.6). Catalysed by nucleoside-diphosphate kinase: ndk (SVXNc_0227).
3. UTP <=> CTP. ATP + UTP + Ammonia <=> ADP + Orthophosphate + CTP (R00571, EC 6.3.4.2). Catalysed by CTP synthase: pyrG (SVXNc_0408). Alternatively: ATP + UTP + L-Glutamine + H2O <=> ADP + Orthophosphate + CTP + L-Glutamate (R00573, EC 6.3.4.2). Catalysed by CTP synthase: pyrG.
4. CTP <=> CDP. ATP + CDP <=> ADP + CTP (R00570, EC 2.7.4.6). Catalysed by nucleoside-diphosphate kinase: ndk.

## Deoxyribonucleotide biosynthesis, ADP/GDP/CDP/UDP => dATP/dGTP/dCTP/dUTP (module M00053, partly present)
1. ADP <=> dADP. dADP + Thioredoxin disulfide + H2O <=> Thioredoxin + ADP (R02017, EC 1.17.4.1). Catalysed by ribonucleoside-diphosphate reductase alpha chain: nrdA (SVXNc_0533).
2. dADP <=> dATP. ATP + dADP <=> ADP + dATP (R01137, EC 2.7.4.6). Catalysed by nucleoside-diphosphate kinase: ndk.
3. New starting compound: GDP <=> dGDP. dGDP + Thioredoxin disulfide + H2O <=> GDP + Thioredoxin (R02019, EC 1.17.4.1). Catalysed by ribonucleoside-diphosphate reductase alpha chain: nrdA.
4. dGDP <=> dGTP. ATP + dGDP <=> ADP + dGTP (R01857, EC 2.7.4.6). Catalysed by nucleoside-diphosphate kinase: ndk.
5. New starting compound: CDP <=> dCDP. dCDP + Thioredoxin disulfide + H2O <=> Thioredoxin + CDP (R02024, EC 1.17.4.1). Catalysed by ribonucleoside-diphosphate reductase alpha chain: nrdA.
6. dCDP <=> dCTP. ATP + dCDP <=> ADP + dCTP (R02326, EC 2.7.4.6). Catalysed by nucleoside-diphosphate kinase: ndk.
7. New starting compound: UDP <=> dUDP. dUDP + Thioredoxin disulfide + H2O <=> Thioredoxin + UDP (R02018, EC 1.17.4.1). Catalysed by ribonucleoside-diphosphate reductase alpha chain: nrdA.
8. dUDP <=> dUTP. ATP + dUDP <=> ADP + dUTP (R02331, EC 2.7.4.6). Catalysed by nucleoside-diphosphate kinase: ndk.

## Pyrimidine deoxyribonucleotide biosynthesis, UDP => dTTP (module M00938, partly present)
1. UDP <=> dUDP. Reaction R02018 (nrdA), as in step 7 of module M00053.
2. dUDP <=> dUTP. Reaction R02331 (ndk), as in step 8 of module M00053.
3. dUTP <=> dUMP. Reaction R02100.
4. dUMP <=> dTMP. dUMP + 5,10-Methylenetetrahydrofolate <=> Dihydrofolate + dTMP (R02101, EC 2.1.1.45). Catalysed by thymidylate synthase: thyA (SVXNc_0152).
5. dTMP <=> dTDP. ATP + dTMP <=> ADP + dTDP (R02094, EC 2.7.4.9). Catalysed by dTMP kinase: tmk (SVXNc_0156).
6. dTDP <=> dTTP. ATP + dTDP <=> ADP + dTTP (R02093, EC 2.7.4.6). Catalysed by nucleoside-diphosphate kinase: ndk.

## C1-unit interconversion, prokaryotes (module M00140, partly present)
1. Tetrahydrofolate <=> 5,10-Methylenetetrahydrofolate. 5,10-Methylenetetrahydrofolate + Glycine + H2O <=> Tetrahydrofolate + L-Serine (R00945, EC 2.1.2.1). Catalysed by glycine hydroxymethyltransferase: glyA (SVXNc_0154).
2. 5,10-Methylenetetrahydrofolate <=> 5,10-Methenyltetrahydrofolate. 5,10-Methylenetetrahydrofolate + NADP+ <=> 5,10-Methenyltetrahydrofolate + NADPH (R01220, EC 1.5.1.5). Catalysed by methylenetetrahydrofolate dehydrogenase (NADP+) / methenyltetrahydrofolate cyclohydrolase: folD (SVXNc_1072).
3. 5,10-Methenyltetrahydrofolate <=> 10-Formyltetrahydrofolate. 5,10-Methenyltetrahydrofolate + H2O <=> 10-Formyltetrahydrofolate + H+ (R01655, EC 3.5.4.9). Catalysed by methylenetetrahydrofolate dehydrogenase (NADP+) / methenyltetrahydrofolate cyclohydrolase: folD.
4. 10-Formyltetrahydrofolate <=> Tetrahydrofolate. Reaction R00943.

## UDP-GlcNAc biosynthesis, prokaryotes, Fru-6P => UDP-GlcNAc (module M00909, partly present)
1. D-Fructose 6-phosphate <=> D-Glucosamine 6-phosphate. L-Glutamine + D-Fructose 6-phosphate <=> L-Glutamate + D-Glucosamine 6-phosphate (R00768, EC 2.6.1.16). Catalysed by glutamine---fructose-6-phosphate transaminase (isomerizing): glmS (SVXNc_0504).
2. D-Glucosamine 6-phosphate <=> alpha-D-Glucosamine 1-phosphate. Reaction R02060.
3. alpha-D-Glucosamine 1-phosphate <=> N-Acetyl-alpha-D-glucosamine 1-phosphate. Acetyl-CoA + alpha-D-Glucosamine 1-phosphate <=> CoA + N-Acetyl-alpha-D-glucosamine 1-phosphate (R05332, EC 2.3.1.157). Catalysed by UDP-N-acetylglucosamine diphosphorylase / glucose-1-phosphate thymidylyltransferase / UDP-N-acetylgalactosamine diphosphorylase / glucosamine-1-phosphate N-acetyltransferase / galactosamine-1-phosphate N-acetyltransferase: gcd1-2 (SVXNc_0559), gcd1-3 (SVXNc_0561).
4. N-Acetyl-alpha-D-glucosamine 1-phosphate <=> UDP-N-acetyl-alpha-D-glucosamine. UTP + N-Acetyl-alpha-D-glucosamine 1-phosphate <=> Diphosphate + UDP-N-acetyl-alpha-D-glucosamine (R00416, EC 2.7.7.23). Catalysed by UDP-N-acetylglucosamine diphosphorylase / glucose-1-phosphate thymidylyltransferase / UDP-N-acetylgalactosamine diphosphorylase / glucosamine-1-phosphate N-acetyltransferase / galactosamine-1-phosphate N-acetyltransferase: gcd1-2, gcd1-3.

## UDP-GalNAc biosynthesis, Fru-6P => UDP-GalNAc (module M01002, partly present)
1. D-Fructose 6-phosphate <=> D-Glucosamine 6-phosphate. Reaction R00768 (glmS), as in step 1 of module M00909.
2. D-Glucosamine 6-phosphate <=> D-Galactosamine 6-phosphate. Reaction R12220.
3. D-Galactosamine 6-phosphate <=> alpha-D-Galactosamine 1-phosphate. Reaction R12221.
4. alpha-D-Galactosamine 1-phosphate <=> N-Acetyl-alpha-D-galactosamine 1-phosphate. Acetyl-CoA + alpha-D-Galactosamine 1-phosphate <=> CoA + N-Acetyl-alpha-D-galactosamine 1-phosphate (R12242, EC 2.3.1.276). Catalysed by UDP-N-acetylglucosamine diphosphorylase / glucose-1-phosphate thymidylyltransferase / UDP-N-acetylgalactosamine diphosphorylase / glucosamine-1-phosphate N-acetyltransferase / galactosamine-1-phosphate N-acetyltransferase: gcd1-2, gcd1-3.
5. N-Acetyl-alpha-D-galactosamine 1-phosphate <=> UDP-N-acetyl-D-galactosamine. UTP + N-Acetyl-alpha-D-galactosamine 1-phosphate <=> Diphosphate + UDP-N-acetyl-D-galactosamine (R10183, EC 2.7.7.83). Catalysed by UDP-N-acetylglucosamine diphosphorylase / glucose-1-phosphate thymidylyltransferase / UDP-N-acetylgalactosamine diphosphorylase / glucosamine-1-phosphate N-acetyltransferase / galactosamine-1-phosphate N-acetyltransferase: gcd1-2, gcd1-3.

## Adenine ribonucleotide biosynthesis, IMP => ADP,ATP (module M00049, partly present)
1. IMP <=> N6-(1,2-Dicarboxyethyl)-AMP. Reaction R01135.
2. N6-(1,2-Dicarboxyethyl)-AMP <=> AMP. Reaction R01083.
3. AMP <=> ADP. ATP + AMP <=> 2 ADP (R00127, EC 2.7.4.3). Catalysed by adenylate kinase: adkA (SVXNc_0698); adenylate kinase: fap7 (SVXNc_0836).
4. ADP <=> ATP. ATP + NDP <=> ADP + Nucleoside triphosphate (R00331, EC 2.7.4.6). Catalysed by nucleoside-diphosphate kinase: ndk.

## GDP-Man biosynthesis, Man => GDP-Man (module M01015, partly present)
1. D-Mannose <=> D-Mannose 6-phosphate. Reaction R01326.
2. D-Mannose 6-phosphate <=> D-Mannose 1-phosphate (R01818, EC 5.4.2.8). Catalysed by phosphomannomutase / phosphoglucomutase: manB (SVXNc_0127), manB2 (SVXNc_0558).
3. D-Mannose 1-phosphate <=> GDP-mannose. GTP + D-Mannose 1-phosphate <=> Diphosphate + GDP-mannose (R00885, EC 2.7.7.13). Catalysed by mannose-1-phosphate guanylyltransferase: gmpP (SVXNc_1071).

## Further reactions
Dolichyl phosphate <=> N-Acetyl-D-glucosaminyldiphosphodolichol. UDP-N-acetyl-alpha-D-glucosamine + Dolichyl phosphate <=> UMP + N-Acetyl-D-glucosaminyldiphosphodolichol (R05969, EC 2.7.8.15). Catalysed by UDP-N-acetylglucosamine--dolichyl-phosphate N-acetylglucosaminephosphotransferase: aglH (SVXNc_1065).
Pyruvate <=> Phosphoenolpyruvate. ATP + Pyruvate + H2O <=> AMP + Phosphoenolpyruvate + Orthophosphate (R00199, EC 2.7.9.2). Catalysed by pyruvate, water dikinase: ppsA (SVXNc_0254), ppsA2 (SVXNc_0650).
Succinate <=> Succinyl-CoA. ATP + Succinate + CoA <=> ADP + Orthophosphate + Succinyl-CoA (R00405, EC 6.2.1.5). Catalysed by succinyl-CoA synthetase alpha subunit: sucD (SVXNc_0938).
D-Fructose 1,6-bisphosphate <=> D-Fructose 6-phosphate. D-Fructose 1,6-bisphosphate + H2O <=> D-Fructose 6-phosphate + Orthophosphate (R00762, EC 3.1.3.11). Catalysed by fructose-1,6-bisphosphatase I: fbp (SVXNc_0148).
D-Erythrose 4-phosphate + Glycerone phosphate <=> Sedoheptulose 1,7-bisphosphate. Sedoheptulose 1,7-bisphosphate <=> Glycerone phosphate + D-Erythrose 4-phosphate (R01829, EC 4.1.2.13). Catalysed by fructose-bisphosphate aldolase, class I: SVXNc_0147.
Dihydrofolate <=> Tetrahydrofolate. Tetrahydrofolate + NAD+ <=> Dihydrofolate + NADH + H+ (R00936, EC 1.5.1.3). Catalysed by dihydrofolate reductase: folA (SVXNc_0151).
Dihydrofolate <=> Tetrahydrofolate. Tetrahydrofolate + NADP+ <=> Dihydrofolate + NADPH + H+ (R00939, EC 1.5.1.3). Catalysed by dihydrofolate reductase: folA.
alpha-D-Glucose 6-phosphate <=> beta-D-Glucose 6-phosphate (R02739, EC 5.3.1.9). Catalysed by glucose-6-phosphate isomerase: pgi.
L-Glutamate <=> L-Glutamyl-tRNA(Glu). tRNA(Glu) + L-Glutamate + ATP <=> L-Glutamyl-tRNA(Glu) + Diphosphate + AMP (R05578, EC 6.1.1.17). Catalysed by glutamyl-tRNA synthetase: glnS (SVXNc_0783).
Glycine <=> Ammonia. Glycine + Tetrahydrofolate + NAD+ <=> 5,10-Methylenetetrahydrofolate + Ammonia + CO2 + NADH + H+ (R01221, EC 1.4.1.27). Catalysed by dihydrolipoyl dehydrogenase: lpd (SVXNc_0064).
FMN <=> FAD. ATP + FMN <=> Diphosphate + FAD (R00161, EC 2.7.7.2). Catalysed by FAD synthetase: ribL (SVXNc_0280).
Cob(II)yrinate a,c diamide <=> Adenosyl cobyrinate a,c diamide. 2 ATP + 2 Cob(II)yrinate a,c diamide + [Reduced NADPH---hemoprotein reductase] <=> 2 Triphosphate + 2 Adenosyl cobyrinate a,c diamide + [Oxidized NADPH---hemoprotein reductase] (R12184, EC 2.5.1.17). Catalysed by cob(I)alamin adenosyltransferase: pduO (SVXNc_0941).
Phenylacetic acid <=> Phenylacetyl-CoA. ATP + Phenylacetic acid + CoA <=> AMP + Diphosphate + Phenylacetyl-CoA (R02539, EC 6.2.1.30). Catalysed by phenylacetate-CoA ligase: paaK (SVXNc_0292).
L-Formylkynurenine <=> L-Kynurenine. L-Formylkynurenine + H2O <=> Formate + L-Kynurenine (R01959, EC 3.5.1.9). Catalysed by arylformamidase: SVXNc_0605.
Nicotinate D-ribonucleotide <=> Deamino-NAD+. ATP + Nicotinate D-ribonucleotide <=> Diphosphate + Deamino-NAD+ (R03005, EC 2.7.7.1). Catalysed by nicotinamide-nucleotide adenylyltransferase: nadR (SVXNc_0143).
Enzyme N6-(dihydrolipoyl)lysine <=> Enzyme N6-(lipoyl)lysine. Enzyme N6-(dihydrolipoyl)lysine + NAD+ <=> Enzyme N6-(lipoyl)lysine + NADH + H+ (R07618, EC 1.8.1.4). Catalysed by dihydrolipoyl dehydrogenase: lpd.
(2R)-O-Phospho-3-sulfolactate <=> (2R)-3-Sulfolactate. (2R)-O-Phospho-3-sulfolactate + H2O <=> (2R)-3-Sulfolactate + Orthophosphate (R05789, EC 3.1.3.71). Catalysed by 2-phosphosulfolactate phosphatase: comB (SVXNc_0452).
D-Glucose 1-phosphate <=> dTDP-glucose. dTTP + D-Glucose 1-phosphate <=> Diphosphate + dTDP-glucose (R02328, EC 2.7.7.24). Catalysed by glucose-1-phosphate thymidylyltransferase: gcd1 (SVXNc_0321); UDP-N-acetylglucosamine diphosphorylase / glucose-1-phosphate thymidylyltransferase / UDP-N-acetylgalactosamine diphosphorylase / glucosamine-1-phosphate N-acetyltransferase / galactosamine-1-phosphate N-acetyltransferase: gcd1-2, gcd1-3.
S-Adenosyl-L-methionine <=> S-Adenosyl-L-homocysteine. S-Adenosyl-L-methionine + DNA cytosine <=> S-Adenosyl-L-homocysteine + 5-Methylcytosine in DNA (R04858, EC 2.1.1.37). Catalysed by DNA (cytosine-5)-methyltransferase 1: dcm (SVXNc_0487).
GDP <=> GTP. ATP + GDP <=> ADP + GTP (R00330, EC 2.7.4.6). Catalysed by nucleoside-diphosphate kinase: ndk.
3'-Phosphoadenylyl sulfate <=> Sulfite. Thioredoxin + 3'-Phosphoadenylyl sulfate <=> Thioredoxin disulfide + Sulfite + Adenosine 3',5'-bisphosphate (R02021, EC 1.8.4.8). Catalysed by phosphoadenosine phosphosulfate reductase: cysH (SVXNc_1075).
Dihydrolipoylprotein <=> Lipoylprotein. Dihydrolipoylprotein + NAD+ <=> Lipoylprotein + NADH + H+ (R03815, EC 1.8.1.4). Catalysed by dihydrolipoyl dehydrogenase: lpd.
UDP-alpha-D-galactose <=> UDP-glucose. UDP-glucose <=> UDP-alpha-D-galactose (R00291, EC 5.1.3.2). Catalysed by UDP-glucose 4-epimerase: galE (SVXNc_1069), galE2 (SVXNc_1077).
alpha-D-Glucose 6-phosphate <=> D-Glucose 1-phosphate. D-Glucose 1-phosphate <=> alpha-D-Glucose 6-phosphate (R00959, EC 5.4.2.2). Catalysed by phosphomannomutase / phosphoglucomutase: manB, manB2.
gamma-L-Glutamyl-L-cysteine <=> Glutathione. ATP + gamma-L-Glutamyl-L-cysteine + Glycine <=> ADP + Orthophosphate + Glutathione (R00497, EC 6.3.2.3). Catalysed by glutathione synthase: rimK2 (SVXNc_0870).
D-Glucose 1-phosphate <=> D-Glucose 6-phosphate (R08639, EC 5.4.2.2). Catalysed by phosphomannomutase / phosphoglucomutase: manB, manB2.
2-Oxoadipate <=> Glutaryl-CoA. 2-Oxoadipate + CoA + NAD+ <=> Glutaryl-CoA + CO2 + NADH + H+ (R01933, EC 1.2.1.-). Catalysed by dihydrolipoyl dehydrogenase: lpd.
Octanoic acid <=> [Lipoyl-carrier protein E2]-N6-octanoyl-L-lysine. ATP + Octanoic acid + Lipoyl-carrier protein E2 <=> [Lipoyl-carrier protein E2]-N6-octanoyl-L-lysine + AMP + Diphosphate (R12429, EC 6.3.1.20). Catalysed by lipoate---protein ligase: lplA (SVXNc_0942).
Acetate <=> Acetyl-CoA. ATP + Acetate + CoA <=> ADP + Acetyl-CoA + Orthophosphate (R00229, EC 6.2.1.13). Catalysed by acetate---CoA ligase (ADP-forming): SVXNc_0068.
Pyruvate <=> Acetyl-CoA. Pyruvate + CoA + NAD+ <=> Acetyl-CoA + CO2 + NADH + H+ (R00209, EC 1.2.1.104). Catalysed by pyruvate dehydrogenase E1 component subunit alpha: acoA (SVXNc_0067); pyruvate dehydrogenase E1 component subunit beta: acoB (SVXNc_0066); dihydrolipoyl dehydrogenase: lpd; pyruvate dehydrogenase E2 component (dihydrolipoyllysine-residue acetyltransferase): aceF (SVXNc_0065).
Pyruvate <=> (R)-Lactate. (R)-Lactate + NAD+ <=> Pyruvate + NADH + H+ (R00704, EC 1.1.1.28). Catalysed by D-lactate dehydrogenase: ldhA (SVXNc_0992).
Phosphoenolpyruvate <=> Pyruvate. Nucleoside triphosphate + Pyruvate <=> NDP + Phosphoenolpyruvate (R02320, EC 2.7.1.40). Catalysed by pyruvate kinase: pykF.
2-Oxoglutarate <=> Succinyl-CoA. 2-Oxoglutarate + CoA + NAD+ <=> Succinyl-CoA + CO2 + NADH + H+ (R08549, EC 1.2.1.105). Catalysed by dihydrolipoyl dehydrogenase: lpd.
5'-Methylthioadenosine <=> 5'-S-Methyl-5'-thioinosine. 5'-Methylthioadenosine + H2O <=> 5'-S-Methyl-5'-thioinosine + Ammonia (R09660, EC 3.5.4.31). Catalysed by 5-methylthioadenosine/S-adenosylhomocysteine deaminase: ssnA (SVXNc_0424).
Itaconate <=> Itaconyl-CoA. ATP + Itaconate + CoA <=> ADP + Orthophosphate + Itaconyl-CoA (R02404, EC 6.2.1.5). Catalysed by succinyl-CoA synthetase alpha subunit: sucD.
GDP <=> GTP. GTP + Pyruvate <=> GDP + Phosphoenolpyruvate (R00430, EC 2.7.1.40). Catalysed by pyruvate kinase: pykF.
dGTP <=> dGMP. dGTP + H2O <=> dGMP + Diphosphate (R01855, EC 3.6.1.-). Catalysed by XTP/dITP diphosphohydrolase: rdgB (SVXNc_0169).
Dihydrofolate <=> Folate. Dihydrofolate + NAD+ <=> Folate + NADH + H+ (R02235, EC 1.5.1.3). Catalysed by dihydrofolate reductase: folA.
Folate <=> Tetrahydrofolate. Tetrahydrofolate + 2 NAD+ <=> Folate + 2 NADH + 2 H+ (R00937, EC 1.5.1.3). Catalysed by dihydrofolate reductase: folA.
Folate <=> Tetrahydrofolate. Tetrahydrofolate + 2 NADP+ <=> Folate + 2 NADPH + 2 H+ (R00940, EC 1.5.1.3). Catalysed by dihydrofolate reductase: folA.
Dihydrofolate <=> Folate. Dihydrofolate + NADP+ <=> Folate + NADPH + H+ (R02236, EC 1.5.1.3). Catalysed by dihydrofolate reductase: folA.
Adenylyl sulfate <=> P1,P4-Bis(5'-adenosyl)tetraphosphate. Adenylyl sulfate + ATP <=> Sulfate + P1,P4-Bis(5'-adenosyl)tetraphosphate (R01618, EC 2.7.7.53). Catalysed by ATP adenylyltransferase: hit (SVXNc_0126).
P1,P4-Bis(5'-adenosyl)tetraphosphate <=> ADP. ADP + ATP <=> Orthophosphate + P1,P4-Bis(5'-adenosyl)tetraphosphate (R00126, EC 2.7.7.53). Catalysed by ATP adenylyltransferase: hit.
dATP <=> dADP. dATP + Pyruvate <=> dADP + Phosphoenolpyruvate (R01138, EC 2.7.1.40). Catalysed by pyruvate kinase: pykF.
dADP <=> dAMP. ATP + dAMP <=> ADP + dADP (R01547, EC 2.7.4.3). Catalysed by adenylate kinase: adkA; adenylate kinase: fap7.
Cob(I)yrinate a,c diamide <=> Adenosyl cobyrinate a,c diamide. Cob(I)yrinate a,c diamide + ATP <=> Adenosyl cobyrinate a,c diamide + Triphosphate (R05220, EC 2.5.1.17). Catalysed by cob(I)alamin adenosyltransferase: pduO.
D-Fructose 1-phosphate <=> Glycerone phosphate. D-Fructose 1-phosphate <=> Glycerone phosphate + D-Glyceraldehyde (R02568, EC 4.1.2.13). Catalysed by fructose-bisphosphate aldolase, class I: SVXNc_0147.
beta-D-Glucose <=> beta-D-Glucose 6-phosphate. ATP + beta-D-Glucose <=> ADP + beta-D-Glucose 6-phosphate (R01600, EC 2.7.1.2). Catalysed by glucokinase: glk.
beta-D-Glucose <=> beta-D-Glucose 6-phosphate. beta-D-Glucose + ADP <=> beta-D-Glucose 6-phosphate + AMP (R09086, EC 2.7.1.147). Catalysed by ADP-dependent phosphofructokinase/glucokinase: pfk2.
CDP <=> CMP. ATP + CMP <=> ADP + CDP (R00512, EC 2.7.4.25). Catalysed by CMP/dCMP kinase: cmk (SVXNc_0181).
dCTP <=> dUTP. dCTP + H2O <=> dUTP + Ammonia (R02325, EC 3.5.4.13). Catalysed by dCTP deaminase: dcd (SVXNc_0661).
dUDP <=> dUMP. ATP + dUMP <=> ADP + dUDP (R02098, EC 2.7.4.9). Catalysed by dTMP kinase: tmk.
L-Serine <=> 5,10-Methylenetetrahydromethanopterin. L-Serine + 5,6,7,8-Tetrahydromethanopterin <=> 5,10-Methylenetetrahydromethanopterin + Glycine + H2O (R09099, EC 2.1.2.1). Catalysed by glycine hydroxymethyltransferase: glyA.
alpha-D-Ribose 1-phosphate <=> D-Ribose 5-phosphate (R01057, EC 5.4.2.2). Catalysed by phosphomannomutase / phosphoglucomutase: manB, manB2.
Thiamin diphosphate <=> Thiamin triphosphate. Thiamin diphosphate + ADP <=> Thiamin triphosphate + AMP (R11319, EC 2.7.4.3). Catalysed by adenylate kinase: adkA.
Formylanthranilate <=> Anthranilate. Formylanthranilate + H2O <=> Formate + Anthranilate (R00988, EC 3.5.1.9). Catalysed by arylformamidase: SVXNc_0605.
dGDP <=> dGTP. dGTP + Pyruvate <=> dGDP + Phosphoenolpyruvate (R01858, EC 2.7.1.40). Catalysed by pyruvate kinase: pykF.
dCDP <=> dCMP. ATP + dCMP <=> ADP + dCDP (R01665, EC 2.7.4.25). Catalysed by CMP/dCMP kinase: cmk.
4-Guanidinobutanoate <=> 4-Aminobutanoate. 4-Guanidinobutanoate + H2O <=> 4-Aminobutanoate + Urea (R01990, EC 3.5.3.7). Catalysed by guanidinobutyrase: speB (SVXNc_0960).
Thymidine <=> dTMP. ATP + Thymidine <=> ADP + dTMP (R01567, EC 2.7.1.21). Catalysed by thymidine kinase: tdk (SVXNc_1045).
Starch <=> Dextrin. Starch <=> Dextrin + Maltose (R02112, EC 3.2.1.1). Catalysed by alpha-amylase: SVXNc_0138.
Maltodextrin <=> Maltose. Maltodextrin + H2O <=> Maltose (R11262, EC 3.2.1.1). Catalysed by alpha-amylase: SVXNc_0138.
S-Adenosyl-L-homocysteine <=> S-Inosyl-L-homocysteine. S-Adenosyl-L-homocysteine + H2O <=> S-Inosyl-L-homocysteine + Ammonia (R00193, EC 3.5.4.28). Catalysed by 5-methylthioadenosine/S-adenosylhomocysteine deaminase: ssnA.
4a-Hydroxytetrahydrobiopterin <=> Dihydrobiopterin. 4a-Hydroxytetrahydrobiopterin <=> Dihydrobiopterin + H2O (R04734, EC 4.2.1.96). Catalysed by 4a-hydroxytetrahydrobiopterin dehydratase: phhB (SVXNc_0711).
Tetrahydrobiopterin <=> 7,8-Dihydrobiopterin. Tetrahydrobiopterin + NADP+ <=> 7,8-Dihydrobiopterin + NADPH + H+ (R11765, EC 1.5.1.3). Catalysed by dihydrofolate reductase: folA.
Propanoate <=> Propanoyl-CoA. ATP + Propanoate + CoA <=> ADP + Orthophosphate + Propanoyl-CoA (R00920, EC 6.2.1.13). Catalysed by acetate---CoA ligase (ADP-forming): SVXNc_0068.
5-Hydroxy-N-formylkynurenine <=> 5-Hydroxykynurenine. 5-Hydroxy-N-formylkynurenine + H2O <=> 5-Hydroxykynurenine + Formate (R04911, EC 3.5.1.9). Catalysed by arylformamidase: SVXNc_0605.
D-Glucose 6-phosphate <=> D-Glucose. ATP + D-Glucose <=> ADP + D-Glucose 6-phosphate (R00299, EC 2.7.1.2). Catalysed by glucokinase: glk.
D-Glucose 6-phosphate <=> D-Fructose 6-phosphate (R00771, EC 5.3.1.9). Catalysed by glucose-6-phosphate isomerase: pgi.
L-Asparagine <=> L-Aspartate. ATP + L-Aspartate + L-Glutamine + H2O <=> AMP + Diphosphate + L-Asparagine + L-Glutamate (R00578, EC 6.3.5.4). Catalysed by asparagine synthase (glutamine-hydrolysing): asnB (SVXNc_0203).
ITP <=> IMP. ITP + H2O <=> IMP + Diphosphate (R00720, EC 3.6.1.66). Catalysed by XTP/dITP diphosphohydrolase: rdgB.
ITP <=> IDP. ATP + IDP <=> ADP + ITP (R00722, EC 2.7.4.6). Catalysed by nucleoside-diphosphate kinase: ndk.
Cob(I)alamin <=> Cobamide coenzyme. ATP + Cob(I)alamin <=> Triphosphate + Cobamide coenzyme (R01492, EC 2.5.1.17). Catalysed by cob(I)alamin adenosyltransferase: pduO.
Nicotinamide D-ribonucleotide <=> NAD+. ATP + Nicotinamide D-ribonucleotide <=> Diphosphate + NAD+ (R00137, EC 2.7.7.1). Catalysed by nicotinamide-nucleotide adenylyltransferase: nadR.
Deoxyuridine <=> dUMP. ATP + Deoxyuridine <=> ADP + dUMP (R02099, EC 2.7.1.21). Catalysed by thymidine kinase: tdk.
(R)-S-Lactoylglutathione <=> Methylglyoxal. (R)-S-Lactoylglutathione <=> Glutathione + Methylglyoxal (R02530, EC 4.4.1.5). Catalysed by lactoylglutathione lyase: gloA (SVXNc_0045).
beta-D-Fructose 6-phosphate <=> alpha-D-Glucose 6-phosphate. alpha-D-Glucose 6-phosphate <=> beta-D-Fructose 6-phosphate (R02740, EC 5.3.1.9). Catalysed by glucose-6-phosphate isomerase: pgi.
XTP <=> Xanthosine 5'-phosphate. XTP + H2O <=> Xanthosine 5'-phosphate + Diphosphate (R02720, EC 3.6.1.66). Catalysed by XTP/dITP diphosphohydrolase: rdgB.
L-Selenocysteine <=> L-Alanine + Hydrogen selenide. L-Selenocysteine + Reduced acceptor <=> Hydrogen selenide + L-Alanine + Acceptor (R03599, EC 4.4.1.16). Catalysed by cysteine desulfurase / selenocysteine lyase: csdA (SVXNc_0361).
Glutaminyl-tRNA <=> L-Glutamyl-tRNA(Gln). Glutaminyl-tRNA + L-Glutamate + Orthophosphate + ADP <=> L-Glutamyl-tRNA(Gln) + L-Glutamine + ATP + H2O (R03905, EC 6.3.5.7). Catalysed by aspartyl-tRNA(Asn)/glutamyl-tRNA(Gln) amidotransferase subunit A: gatA (SVXNc_0628); aspartyl-tRNA(Asn)/glutamyl-tRNA(Gln) amidotransferase subunit B: gatB2 (SVXNc_0627); aspartyl-tRNA(Asn)/glutamyl-tRNA(Gln) amidotransferase subunit C: gatC (SVXNc_0631); glutamyl-tRNA(Gln) amidotransferase subunit E: gatE (SVXNc_0820).
L-Selenomethionine <=> Selenomethionyl-tRNA(Met). ATP + L-Selenomethionine + tRNA(Met) <=> AMP + Diphosphate + Selenomethionyl-tRNA(Met) (R04773, EC 6.1.1.10). Catalysed by methionyl-tRNA synthetase: metG (SVXNc_0643).
(R)-Lipoate <=> Lipoyl-AMP. ATP + (R)-Lipoate <=> Diphosphate + Lipoyl-AMP (R07770, EC 6.3.1.20). Catalysed by lipoate---protein ligase: lplA.
gamma-L-Glutamyl-L-2-aminobutyrate <=> Ophthalmate. ATP + gamma-L-Glutamyl-L-2-aminobutyrate + Glycine <=> ADP + Orthophosphate + Ophthalmate (R10994, EC 6.3.2.3). Catalysed by glutathione synthase: rimK2.
(R)-Lipoate <=> Enzyme N6-(lipoyl)lysine. ATP + (R)-Lipoate + [Lipoyl-carrier protein]-L-lysine <=> Protein N6-(lipoyl)lysine + AMP + Diphosphate (R11143, EC 6.3.1.20). Catalysed by lipoate---protein ligase: lplA.
(R)-Lipoate <=> Lipoylprotein. ATP + (R)-Lipoate + Glycine cleavage system H <=> Lipoylprotein + AMP + Diphosphate (R12433, EC 6.3.1.20). Catalysed by lipoate---protein ligase: lplA.
Dihydrolipoate <=> Dihydrolipoyl-AMP. ATP + Dihydrolipoate <=> Dihydrolipoyl-AMP + Diphosphate (R12434). Catalysed by lipoate---protein ligase: lplA.

## Other genes on the map
ntpA (SVXNc_0676): V/A-type H+/Na+-transporting ATPase subunit A [K02117; EC 7.1.2.2, 7.2.2.1]
ntpB (SVXNc_0675): V/A-type H+/Na+-transporting ATPase subunit B [K02118]
ntpD (SVXNc_0673): V/A-type H+/Na+-transporting ATPase subunit D [K02120]
ntpE (SVXNc_0679): V/A-type H+/Na+-transporting ATPase subunit E [K02121]
ntpF (SVXNc_0677): V/A-type H+/Na+-transporting ATPase subunit F [K02122]
ntpI (SVXNc_0681): V/A-type H+/Na+-transporting ATPase subunit I [K02123]
ntpK (SVXNc_0680): V/A-type H+/Na+-transporting ATPase subunit K [K02124]

## Modules complete in this genome
Pyrimidine ribonucleotide biosynthesis, UMP => UDP/UTP,CDP/CTP (M00052)
Glycolysis, core module involving three-carbon compounds (M00002)
Glycolysis (Embden-Meyerhof pathway), glucose => pyruvate (M00001)
V/A-type ATPase, prokaryotes (M00159)
Pyruvate oxidation, pyruvate => acetyl-CoA (M00307)
